AGORA2 Escherichia coli KTE191: Lysine metabolism
Organism: Escherichia coli KTE191
21 reactions and 24 genes.

reaction | equation | compartment | EC | gene rule | PMID
Lysine biosynthesis AAA pathway 2/AcetylCoA to Lysine | N2-Acetyl-L-aminoadipyl-delta-phosphate + NADPH -> N2-Acetyl-L-aminoadipate semialdehyde + NADP+ + phosphate | cytosol | - | WP_001289180.1 or WP_000799949.1 or A13S_RS04425 | -
N2-(D-1-carboxylethyl)-L-lysine:NADP+ oxidoreductase (L-lysine-forming) | H2O + Lysopine + NADP+ <-> H+ + L-lysine + NADPH + Pyruvate | cytosol | - | WP_001298540.1 or A13S_RS20220 | -
Lysine 2,3-aminomutase (EC 5.4.3.2) | L-lysine <-> (3S)-3,6-Diaminohexanoate | cytosol | 5.4.3.2 | A13S_RS23670 | -
lysine decarboxylase | H+ + L-lysine -> 1,5-Diaminopentane + CO2 | cytosol | 4.1.1.18 | (WP_001295380.1 or WP_000978665.1) or A13S_RS00375 or A13S_RS21100 | -
Cadaverine aminotranferase | 1,5-Diaminopentane + 2-Oxoglutarate -> L-glutamate + H2O + H+ + Piperideine | cytosol | - | - | -
5-aminopentanoate:2-oxoglutarate aminotransferase | 5-Aminopentanoate + 2-Oxoglutarate <-> L-glutamate + 5-Oxopentanoate | cytosol | 2.6.1.48 | - | -
succinyldiaminopimelate transaminase | 2-Oxoglutarate + N-Succinyl-LL-2,6-diaminoheptanedioate <-> L-glutamate + N-Succinyl-2-L-amino-6-oxoheptanedioate | cytosol | 2.6.1.17 | 1181737.3.4172_8.peg | -
glutarate-semialdehyde:NAD+ oxidoreductase | H2O + NAD+ + 5-Oxopentanoate <-> Glutarate + 2 H+ + NADH | cytosol | 1.2.1.20 | - | -
glutaryl-CoA synthetase | ATP + CoA + Glutarate -> ADP + glutaryl-CoA(5-) + phosphate | cytosol | 6.2.1.6 | - | -
Piperideine dehydrogenase | 2 H2O + NAD+ + Piperideine -> 5-Aminopentanoate + H+ + NADH | cytosol | 1.5.1 | - | -
Lysine racemase | L-lysine <-> D-lysine | cytosol | - | A13S_RS01950 or A13S_RS09860 | -
D-2,6-Diaminohexanoic acid 5,6-aminomutase | D-lysine <-> 2,5-Diaminohexanoate | cytosol | - | WP_000045295.1 | -
4-hydroxy-tetrahydrodipicolinate synthase | L-Aspartate 4-semialdehyde + Pyruvate <-> 4-hydroxy-tetrahydrodipicolinate + H2O + H+ | cytosol | - | 1181737.3.1190.peg or 1181737.3.3212.peg | -
4-hydroxy-tetrahydrodipicolinate reductase | 4-hydroxy-tetrahydrodipicolinate + H+ + NADH <-> H2O + NAD+ + 2,3,4,5-Tetrahydrodipicolinate | cytosol | - | 1181737.3.527.peg | -
tetrahydrodipicolinate succinylase | H2O + Succinyl-CoA + 2,3,4,5-Tetrahydrodipicolinate -> CoA + N-Succinyl-2-L-amino-6-oxoheptanedioate | cytosol | 2.3.1.117 | 1181737.3.672.peg | -
N-acetyl-L,L-diaminopimelate deacetylase | H2O + N6-Acetyl-LL-2,6-diaminoheptanedioate <-> LL-2,6-Diaminoheptanedioate + Acetate | cytosol | 3.5.1.47 | 1181737.3.4722_17.peg | -
diaminopimelate epimerase | LL-2,6-Diaminoheptanedioate <-> meso-2,6-Diaminoheptanedioate | cytosol | 5.1.1.7 | A13S_RS02225 or WP_001160654.1 | -
diaminopimelate decarboxylase | meso-2,6-Diaminoheptanedioate + H+ -> CO2 + L-lysine | cytosol | 4.1.1.20 | 1181737.3.2909_21.peg | -
HMR 6975 | S-Adenosyl-L-methionine + Peptidyl-L-lysine -> Protein N6-Methyl-L-Lysine + S-Adenosyl-L-homocysteine | cytosol | 2.1.1.43 | A13S_RS10385 | -
S-Adenosyl-L-Methionine:Cytochrome-C-L-Lysine N6-Methyltransferase | Protein N6-Methyl-L-Lysine + S-Adenosyl-L-methionine -> Protein N6,N6-dimethyl-L-lysine + S-Adenosyl-L-homocysteine | cytosol | 2.1.1.43 | A13S_RS10385 | -
succinyl-diaminopimelate desuccinylase | H2O + N-Succinyl-LL-2,6-diaminoheptanedioate -> LL-2,6-Diaminoheptanedioate + Succinate | cytosol | 3.5.1.18 | 1181737.3.3205.peg | -